A KEGG organism pathway
Organism: Sphingobium sp. YBL2 (Prokaryotes > Bacteria > Alphaproteobacteria > Sphingobium)
Derived from the reference map by orthology, which does not show that the pathway is active here.

## Reactions
- Succinate + Quinone => Fumarate + Hydroquinone. Quinone + Succinate <=> Hydroquinone + Fumarate (R02164, EC 1.3.5.1). Catalysed by succinate dehydrogenase flavoprotein subunit: TZ53_22115; succinate dehydrogenase iron-sulfur subunit: TZ53_14835; succinate dehydrogenase cytochrome b subunit: TZ53_22125; succinate dehydrogenase membrane anchor subunit: TZ53_22120.
- Ubiquinone + NADH + H+ => Ubiquinol + NAD+. Ubiquinone + NADH + H+ + 4 H+ <=> Ubiquinol + NAD+ + 4 H+ (R11945, EC 7.1.1.2). Catalysed by NADH-quinone oxidoreductase subunit A: TZ53_20585; NADH-quinone oxidoreductase subunit B: TZ53_20580; NADH-quinone oxidoreductase subunit C: TZ53_20575; NADH-quinone oxidoreductase subunit D: TZ53_20570, TZ53_21750; NADH-quinone oxidoreductase subunit E: TZ53_20565; NADH-quinone oxidoreductase subunit F: TZ53_20560; NADH-quinone oxidoreductase subunit G: TZ53_20555; NADH-quinone oxidoreductase subunit H: TZ53_20550; NADH-quinone oxidoreductase subunit I: TZ53_20545; NADH-quinone oxidoreductase subunit J: TZ53_20540; NADH-quinone oxidoreductase subunit K: TZ53_20535; NADH-quinone oxidoreductase subunit L: TZ53_20530; NADH-quinone oxidoreductase subunit M: TZ53_20525; NADH-quinone oxidoreductase subunit N: TZ53_20520.

## Other genes on the map
- TZ53_02355: ubiquinol-cytochrome c reductase iron-sulfur subunit [K00411; EC 7.1.1.8]
- TZ53_02350: cytochrome B [K00412]
- TZ53_02345: cytochrome C [K00413]
- TZ53_11985: protoheme IX farnesyltransferase [K02257; EC 2.5.1.141]
- TZ53_20080: hypothetical protein [K02300]
- TZ53_21420: cytochrome C oxidase subunit IV [K02277; EC 7.1.1.9]
- TZ53_11995: cytochrome B562 [K02276; EC 7.1.1.9]
- TZ53_21410: cytochrome oxidase subunit III [K02276; EC 7.1.1.9]
- TZ53_21415: bb3-type cytochrome oxidase subunit IV [K02276; EC 7.1.1.9]
- TZ53_06985: cytochrome C oxidase subunit III [K02276; EC 7.1.1.9]
- TZ53_11980: cytochrome C oxidase subunit I [K02274; EC 7.1.1.9]
- TZ53_21405: cytochrome C oxidase [K02274; EC 7.1.1.9]
- TZ53_06980: cytochrome C oxidase [K02274, K15408; EC 7.1.1.9, 7.1.1.9]
- TZ53_06975: hypothetical protein [K02275; EC 7.1.1.9]
- TZ53_11975: cytochrome C oxidase subunit II [K02275; EC 7.1.1.9]
- TZ53_21400: cytochrome C oxidase [K02275; EC 7.1.1.9]
- TZ53_11990: cytochrome C oxidase assembly protein [K02258]
- TZ53_11250: heme A synthase [K02259; EC 1.17.99.9]
- TZ53_07805: peptidase S41 [K00404; EC 7.1.1.9]
- TZ53_07800: peptidase S41 [K00405]
- TZ53_07795: Cbb3-type cytochrome oxidase subunit 3 [K00407]
- TZ53_07790: cytochrome Cbb3 [K00406]
- TZ53_20075: cytochrome o ubiquinol oxidase subunit III [K02299]
- TZ53_20070: cytochrome o ubiquinol oxidase subunit I [K02298; EC 7.1.1.3]
- TZ53_20065: ubiquinol oxidase subunit II [K02297; EC 7.1.1.3]
- TZ53_07615: cytochrome C [K08738]
- TZ53_01460: cytochrome C [K08738]
- TZ53_15800: cytochrome C [K08738]
- TZ53_21425: cytochrome C [K08738]
- TZ53_14680: ATP F0F1 synthase subunit alpha [K02111; EC 7.1.2.2, 7.2.2.1]
- TZ53_14665: ATP synthase F0F1 subunit beta [K02112; EC 7.1.2.2, 7.2.2.1]
- TZ53_14670: ATP synthase F0F1 subunit gamma [K02115]
- TZ53_14685: ATP synthase subunit delta [K02113]
- atpC (TZ53_14655): ATP synthase F0F1 subunit epsilon [K02114]
- TZ53_16190: ATP synthase F0F1 subunit A [K02108]
- TZ53_16200: ATPase [K02109]
- TZ53_16205: ATP synthase subunit B [K02109]
- TZ53_16195: ATP synthase subunit C [K02110]
- TZ53_04795: inorganic pyrophosphatase [K01507; EC 3.6.1.1]
- TZ53_01565: polyphosphate kinase [K00937; EC 2.7.4.1]

## Compounds on the reference map, across all species
H2O; ATP; NAD+; NADH; Oxygen; ADP; Orthophosphate; Diphosphate; Succinate; H+; Fumarate; Triphosphate

The pathway described above: Oxidative phosphorylation - Sphingobium sp. YBL2
KEGG pathway syb00190
Class: Metabolism > Energy metabolism

## Modules complete in this genome
- Cytochrome c oxidase, cbb3-type (M00156)
- NADH:quinone oxidoreductase, prokaryotes (M00144)
- Succinate dehydrogenase, prokaryotes (M00149)
- Cytochrome bc1 complex respiratory unit (M00151)
- Cytochrome c oxidase, prokaryotes (M00155)
- Cytochrome o ubiquinol oxidase (M00417)
- F-type ATPase, prokaryotes and chloroplasts (M00157)
